Cardiolipin Biosynthesis CL(a-13:0/14:0/i-14:0/i-17:0) (SMP0675489)

Organism: Rattus norvegicus
Category: Metabolite Pathway / Metabolic
Propagated by homology from SMP0230762

Description
Cardiolipin (CL) is an important component of the inner mitochondrial membrane where it constitutes about 20% of the total lipid composition. It is essential for the optimal function of numerous enzymes that are involved in mitochondrial energy metabolism (Wikipedia). Cardiolipin biosynthesis occurs mainly in the mitochondria, but there also exists an alternative synthesis route for CDP-diacylglycerol that takes place in the endoplasmic reticulum. This second route may supplement this pathway. All membrane-localized enzymes are coloured dark green in the image. First, dihydroxyacetone phosphate (or glycerone phosphate) from glycolysis is used by the cytosolic enzyme glycerol-3-phosphate dehydrogenase [NAD(+)] to synthesize sn-glycerol 3-phosphate. Second, the mitochondrial outer membrane enzyme glycerol-3-phosphate acyltransferase esterifies an acyl-group to the sn-1 position of sn-glycerol 3-phosphate to form 1-acyl-sn-glycerol 3-phosphate (lysophosphatidic acid or LPA). Third, the enzyme 1-acyl-sn-glycerol-3-phosphate acyltransferase converts LPA into phosphatidic acid (PA or 1,2-diacyl-sn-glycerol 3-phosphate) by esterifying an acyl-group to the sn-2 position of the glycerol backbone. PA is then transferred to the inner mitochondrial membrane to continue cardiolipin synthesis. Fourth, magnesium-dependent phosphatidate cytidylyltransferase catalyzes the conversion of PA into CDP-diacylglycerol. Fifth, CDP-diacylglycerol--glycerol-3-phosphate 3-phosphatidyltransferase synthesizes phosphatidylglycerophosphate (PGP). Sixth, phosphatidylglycerophosphatase and protein-tyrosine phosphatase dephosphorylates PGP to form phosphatidylglycerol (PG). Last, cardiolipin synthase catalyzes the synthesis of cardiolipin by transferring a phosphatidyl group from a second CDP-diacylglycerol to PG. It requires a divalent metal cation cofactor.

References
PMID 15057822, PMID 22673903, PMID 15489334, PMID 15632090